Fatty acid biosynthesis in an organism or community that the file does not name
Subsystem of Model Exported from COBRA Toolbox (duartetorreserick/Genome-scale_metabolic_reconstruction), a genome-scale metabolic model of an organism or community that the file does not name. It holds 5 reactions and 10 genes.
The model file names no subsystems; reactions are grouped by the subsystem or pathway that their identifiers have in BiGG, VMH, KEGG or MetaCyc, so a group may be only a fragment of its pathway.

1. 3.1.2.14-RXN (_3.1.2.14-RXN)
   H2O + an oleoyl-[acp] -> H+ + a soluble [acyl-carrier protein] + oleate  (cytosol)
   Genes: G_PHVUL.009G200200 [PHVUL.009G200200] or G_PHVUL.009G164800 [PHVUL.009G164800] or G_PHVUL.009G164200 [PHVUL.009G164200] or G_PHVUL.008G130800 [PHVUL.008G130800] or G_PHVUL.007G034100 [PHVUL.007G034100] or G_PHVUL.003G030100 [PHVUL.003G030100] or G_PHVUL.003G176200 [PHVUL.003G176200]

2. 4.2.1.59-RXN (_4.2.1.59-RXN), EC 2.3.1.85, 2.3.1.86
   a (3R)-3-hydroxyoctanoyl-[acp] -> H2O + a (2E)-oct-2-enoyl-[acp]  (cytosol)
   Genes: G_PHVUL.002G207600 [PHVUL.002G207600] or G_PHVUL.006G207200 [PHVUL.006G207200]

3. 2.3.1.180-RXN (_2.3.1.180-RXN)
   H+ + acetyl-CoA + a malonyl-[acp] -> CoA + an acetoacetyl-[acp] + CO2  (cytosol)
   Genes: G_PHVUL.008G086600 [PHVUL.008G086600]

4. 4.2.1.58-RXN (_4.2.1.58-RXN), EC 2.3.1.85, 2.3.1.86, 4.2.1.59
   a (3R)-3-hydroxybutanoyl-[acp] -> H2O + a (2E)-but-2-enoyl-[acp]  (cytosol)
   Genes: G_PHVUL.002G207600 [PHVUL.002G207600] or G_PHVUL.006G207200 [PHVUL.006G207200]

5. 3.1.2.21-RXN (_3.1.2.21-RXN)
   H2O + a dodecanoyl-[acp] -> H+ + a soluble [acyl-carrier protein] + laurate  (cytosol)
   Genes: G_PHVUL.003G030100 [PHVUL.003G030100] or G_PHVUL.003G176200 [PHVUL.003G176200]

Genes: G_PHVUL.009G200200, G_PHVUL.009G164800, G_PHVUL.009G164200, G_PHVUL.008G130800, G_PHVUL.007G034100, G_PHVUL.003G030100, G_PHVUL.003G176200, G_PHVUL.002G207600, G_PHVUL.006G207200, G_PHVUL.008G086600